# Nitrogen cycle - Cyanothece sp. PCC 7425
KEGG pathway cyn01310
Organism: Cyanothece sp. PCC 7425 (Prokaryotes > Bacteria > Cyanobacteriota > Cyanothece)
Genes are placed on KEGG's reference pathway by orthology. The organism may not use every step.
Class: Pathway map

[Assimilatory nitrate reduction, nitrate => ammonia (module M00531, complete in this genome)]
1) Nitrate => Nitrite. Nitrite + H2O + 2 Oxidized ferredoxin <=> Nitrate + 2 Reduced ferredoxin (R00791, EC 1.7.7.2). Catalysed by ferredoxin-nitrate reductase: Cyan7425_4566.
2) Nitrite => Ammonia. Ammonia + 2 H2O + 6 Oxidized ferredoxin <=> Nitrite + 6 Reduced ferredoxin + 6 H+ (R00790, EC 1.7.7.1). Catalysed by ferredoxin-nitrite reductase: Cyan7425_4573.

[Further reactions]
- Nitrogen => Ammonia. 16 ATP + Nitrogen + 8 Reduced ferredoxin + 8 H+ + 16 H2O <=> 16 Orthophosphate + 16 ADP + 8 Oxidized ferredoxin + 2 Ammonia + Hydrogen (R05185, EC 1.18.6.1). Catalysed by nitrogenase molybdenum-iron protein alpha chain: Cyan7425_2365; nitrogenase iron protein NifH: Cyan7425_2364; nitrogenase molybdenum-iron protein beta chain: Cyan7425_2366.

[Modules complete in this genome]
- Assimilatory nitrate reduction, nitrate => ammonia (M00531)
- Nitrogen fixation, nitrogen => ammonia (M00175)
